One subsystem of Model Exported from COBRA Toolbox (emilpaulitz/PCM), a genome-scale metabolic model of an organism or community that the file does not name: 46 reactions and 22 genes.

reaction | equation | compartment | EC | gene rule | PMID
trehalose-6-phosphate phosphohydrolase | H2O, water + alpha,alpha'-Trehalose 6-phosphate + 0.447474 prot_standard -> Orthophosphate + 2 H+, proton + alpha,alpha-Trehalose | chloroplast | 3.1.3.12 | - | -
G1P adenylyltransferase | Adenosine 5-triphosphate + H+, proton + Glucose 1-phosphate + 0.208674 prot_G00340 + 0.227572 prot_G00563 -> Diphosphate, Pyrophosphate + ADP-Glucose | chloroplast | 2.7.7.27 | ATTul_0_1G14520 and ATTul_0_2G21590 | -
UDPG pyrophosphorylase (reversible) | Diphosphate, Pyrophosphate + UDP-Glucose + 0.0365105 prot_G00810 -> Uridine triphosphate + H+, proton + Glucose 1-phosphate | chloroplast | 2.7.7.9 | ATTul_0_3G50920 | -
UDPG pyrophosphorylase | Uridine triphosphate + H+, proton + Glucose 1-phosphate + 0.0365105 prot_G00810 -> Diphosphate, Pyrophosphate + UDP-Glucose | chloroplast | 2.7.7.9 | ATTul_0_3G50920 | -
UDP-glucose:D-fructose-6-phosphate 2-alpha-D-glucosyltransferase | UDP-Glucose + D-Fructose 6-phosphate + 0.447474 prot_standard -> Uridine diphosphate + H+, proton + Sucrose 6'-phosphate | chloroplast | 2.4.1.14 | - | -
UDP-glucose:D-fructose 2-alpha-D-glucosyltransferase (reversible) | Uridine diphosphate + H+, proton + Sucrose + 0.647426 prot_Q00917 -> UDP-Glucose + D-Fructose | chloroplast | 2.4.1.13 | At5g49190 | -
UDP-glucose:D-fructose 2-alpha-D-glucosyltransferase | UDP-Glucose + D-Fructose + 0.647426 prot_Q00917 -> Uridine diphosphate + H+, proton + Sucrose | chloroplast | 2.4.1.13 | At5g49190 | -
G1P adenylyltransferase | Adenosine 5-triphosphate + H+, proton + Glucose 1-phosphate + 0.208674 prot_G00340 + 0.225373 prot_G01212 -> Diphosphate, Pyrophosphate + ADP-Glucose | chloroplast | 2.7.7.27 | ATTul_0_1G14520 and ATTul_0_5G26710 | -
ADP-glucose glucose-1-phosphohydrolase | H2O, water + ADP-Glucose + 1.50063 prot_Q9SZ63 -> Adenosine 5-monophosphate + 2 H+, proton + Glucose 1-phosphate | chloroplast | 3.6.1.21 | At4g11980 | -
G1P adenylyltransferase | Adenosine 5-triphosphate + H+, proton + Glucose 1-phosphate + 0.227572 prot_G00563 + 0.220574 prot_G01495 -> Diphosphate, Pyrophosphate + ADP-Glucose | chloroplast | 2.7.7.27 | ATTul_0_2G21590 and ATTul_0_5G47060 | -
starch synthase | H2O, water + ADP-Glucose + 0.0611186 prot_G00751 -> Adenosine 5-diphosphate + H+, proton + Starch, X+1 glucose units | chloroplast | 2.4.1.21 | ATTul_0_3G10200 | -
G1P adenylyltransferase | Adenosine 5-triphosphate + H+, proton + Glucose 1-phosphate + 0.225373 prot_G01212 + 0.220574 prot_G01495 -> Diphosphate, Pyrophosphate + ADP-Glucose | chloroplast | 2.7.7.27 | ATTul_0_5G26710 and ATTul_0_5G47060 | -
starch synthase | H2O, water + ADP-Glucose + 0.0502819 prot_G01454 -> Adenosine 5-diphosphate + H+, proton + Starch, X+1 glucose units | chloroplast | 2.4.1.21 | ATTul_0_5G30900 | -
G1P adenylyltransferase | Adenosine 5-triphosphate + H+, proton + Glucose 1-phosphate + 0.208674 prot_G00340 + 0.268301 prot_P55230 -> Diphosphate, Pyrophosphate + ADP-Glucose | chloroplast | 2.7.7.27 | ATTul_0_1G14520 and At1g27680 | -
starch synthase | ADP-Glucose + 0.0611186 prot_G00751 + Starch, X+1 glucose units -> Adenosine 5-diphosphate + H+, proton + Starch, X+2 glucose units | chloroplast | 2.4.1.21 | ATTul_0_3G10200 | -
G1P adenylyltransferase | Adenosine 5-triphosphate + H+, proton + Glucose 1-phosphate + 0.220574 prot_G01495 + 0.268301 prot_P55230 -> Diphosphate, Pyrophosphate + ADP-Glucose | chloroplast | 2.7.7.27 | ATTul_0_5G47060 and At1g27680 | -
starch synthase | ADP-Glucose + 0.0502819 prot_G01454 + Starch, X+1 glucose units -> Adenosine 5-diphosphate + H+, proton + Starch, X+2 glucose units | chloroplast | 2.4.1.21 | ATTul_0_5G30900 | -
ATP:D-fructose 6-phosphotransferase | Adenosine 5-triphosphate + H+, proton + D-Fructose + 0.00129479 prot_Q9C524 -> Adenosine 5-diphosphate + D-Fructose 6-phosphate | chloroplast | 2.7.1.1, 2.7.1.4 | At1g66430 | -
D-glucose-6-phosphate aldose-ketose-isomerase (reversible) | D-Fructose 6-phosphate + 0.0239154 prot_G01107 -> D-Glucose 6-phosphate | chloroplast | 5.3.1.9 | ATTul_0_4G31990 | -
D-glucose-6-phosphate aldose-ketose-isomerase | D-Glucose 6-phosphate + 0.00562206 prot_G01107 -> D-Fructose 6-phosphate | chloroplast | 5.3.1.9 | ATTul_0_4G31990 | -
alpha-D-glucose 1,6-phosphomutase (reversible) | D-Glucose 6-phosphate + 0.0395638 prot_G01274 -> 2 H+, proton + Glucose 1-phosphate | chloroplast | 5.4.2.2 | ATTul_0_5G50380 | -
alpha-D-glucose 1,6-phosphomutase | 2 H+, proton + Glucose 1-phosphate + 0.11664 prot_G01274 -> D-Glucose 6-phosphate | chloroplast | 5.4.2.2 | ATTul_0_5G50380 | -
Phosphoglucomutase (reversible) | Glucose 1-phosphate + 0.11664 prot_G01274 -> beta-D-glucose 6-phosphate | chloroplast | 5.4.2.2 | ATTul_0_5G50380 | -
Phosphoglucomutase | beta-D-glucose 6-phosphate + 0.0395638 prot_G01274 -> Glucose 1-phosphate | chloroplast | 5.4.2.2 | ATTul_0_5G50380 | -
1,4-alpha-D-Glucan:orthophosphate alpha-D-glucosyltransferase (reversible) | Glucose 1-phosphate + 0.177687 prot_G00067 + Starch, X+2 glucose units -> Orthophosphate + Starch, X+3 glucose units | chloroplast | 3.2.1.1, 2.4.1.1 | ATTul_0_1G62590 | -
disproportionating enzyme | 0.0258515 prot_G01491 + 2 Starch, X+3 glucose units -> Glucose + Starch, X+5 glucose units | chloroplast | 2.4.1.25 | ATTul_0_5G63090 | -
amylase | H2O, water + 0.0181851 prot_G00067 + 0.0115803 prot_G00952 + Starch, X+5 glucose units -> Maltose + Starch, X+3 glucose units | chloroplast | 3.2.1.1, 3.2.1.2 | ATTul_0_1G62590 and ATTul_0_3G32970 | -
disproportionating enzyme | Maltose + 11.5338 prot_G01491 + Starch, X+1 glucose units -> Glucose + Starch, X+2 glucose units | chloroplast | 2.4.1.25 | ATTul_0_5G63090 | -
disproportionating enzyme | Maltose + 11.5338 prot_G01491 + Starch, X+2 glucose units -> Glucose + Starch, X+3 glucose units | chloroplast | 2.4.1.25 | ATTul_0_5G63090 | -
1,4-alpha-D-Glucan:orthophosphate alpha-D-glucosyltransferase | Orthophosphate + 0.272883 prot_G00067 + Starch, X+3 glucose units -> Glucose 1-phosphate + Starch, X+2 glucose units | chloroplast | 3.2.1.1, 2.4.1.1 | ATTul_0_1G62590 | -
(starch) phosphorylase | Orthophosphate + 0.272883 prot_G00067 + 0.309883 prot_Q9SD76 + Starch, X+2 glucose units -> Glucose 1-phosphate + Starch, X+1 glucose units | chloroplast | 3.2.1.1, 2.4.1.1 | ATTul_0_1G62590 and At3g46970 | -
starch synthase | ADP-Glucose + 0.0611186 prot_G00751 + Starch, X+2 glucose units -> Adenosine 5-diphosphate + H+, proton + Starch, X+3 glucose units | chloroplast | 2.4.1.21 | ATTul_0_3G10200 | -
amylase | H2O, water + 0.0181851 prot_G00067 + 0.0115803 prot_G00952 + Starch, X+3 glucose units -> Maltose + Starch, X+1 glucose units | chloroplast | 3.2.1.1, 3.2.1.2 | ATTul_0_1G62590 and ATTul_0_3G32970 | -
amylase | H2O, water + 0.0181851 prot_G00067 + 0.0111966 prot_G01011 + Starch, X+3 glucose units -> Maltose + Starch, X+1 glucose units | chloroplast | 3.2.1.1, 3.2.1.2 | ATTul_0_1G62590 and ATTul_0_4G10790 | -
amylase | H2O, water + 0.0181851 prot_G00067 + 0.0144462 prot_Q8L762 + Starch, X+3 glucose units -> Maltose + Starch, X+1 glucose units | chloroplast | 3.2.1.1, 3.2.1.2 | ATTul_0_1G62590 and At2g32290 | -
amylase | H2O, water + 0.0181851 prot_G00067 + 0.0121664 prot_P25853 + Starch, X+3 glucose units -> Maltose + Starch, X+1 glucose units | chloroplast | 3.2.1.1, 3.2.1.2 | ATTul_0_1G62590 and At4g15210 | -
amylase | H2O, water + 0.0181851 prot_G00067 + 0.0133145 prot_O23553 + Starch, X+3 glucose units -> Maltose + Starch, X+1 glucose units | chloroplast | 3.2.1.1, 3.2.1.2 | ATTul_0_1G62590 and At4g17090 | -
amylase | H2O, water + 0.0181851 prot_G00067 + 0.0126478 prot_Q8VYW2 + Starch, X+3 glucose units -> Maltose + Starch, X+1 glucose units | chloroplast | 3.2.1.1, 3.2.1.2 | ATTul_0_1G62590 and At5g18670 | -
starch synthase | ADP-Glucose + 0.0502819 prot_G01454 + Starch, X+2 glucose units -> Adenosine 5-diphosphate + H+, proton + Starch, X+3 glucose units | chloroplast | 2.4.1.21 | ATTul_0_5G30900 | -
amylase | H2O, water + 0.0181851 prot_G00067 + 0.0111966 prot_G01011 + Starch, X+5 glucose units -> Maltose + Starch, X+3 glucose units | chloroplast | 3.2.1.1, 3.2.1.2 | ATTul_0_1G62590 and ATTul_0_4G10790 | -
amylase | H2O, water + 0.0181851 prot_G00067 + 0.0144462 prot_Q8L762 + Starch, X+5 glucose units -> Maltose + Starch, X+3 glucose units | chloroplast | 3.2.1.1, 3.2.1.2 | ATTul_0_1G62590 and At2g32290 | -
amylase | H2O, water + 0.0181851 prot_G00067 + 0.0121664 prot_P25853 + Starch, X+5 glucose units -> Maltose + Starch, X+3 glucose units | chloroplast | 3.2.1.1, 3.2.1.2 | ATTul_0_1G62590 and At4g15210 | -
amylase | H2O, water + 0.0181851 prot_G00067 + 0.0133145 prot_O23553 + Starch, X+5 glucose units -> Maltose + Starch, X+3 glucose units | chloroplast | 3.2.1.1, 3.2.1.2 | ATTul_0_1G62590 and At4g17090 | -
amylase | H2O, water + 0.0181851 prot_G00067 + 0.0126478 prot_Q8VYW2 + Starch, X+5 glucose units -> Maltose + Starch, X+3 glucose units | chloroplast | 3.2.1.1, 3.2.1.2 | ATTul_0_1G62590 and At5g18670 | -
sucrose glucohydrolase | H2O, water + Sucrose + 0.447474 prot_standard -> Glucose + D-Fructose | chloroplast | 3.2.1.10, 3.2.1.20, 3.2.1.26, 3.2.1.48 | - | -
sucrose-6F-phosphate phosphohydrolase | H2O, water + Sucrose 6'-phosphate + 0.447474 prot_standard -> Orthophosphate + 2 H+, proton + Sucrose | chloroplast | 3.1.3.24 | - | -

Subsystem: Starch and sucrose metabolism